Lipid Metabolism in Burkholderia gladioli
Subsystem of Burkholderia.gladioli_18_model (LanCong07/maize), a genome-scale metabolic model of Burkholderia gladioli. It holds 2 reactions.
The model file names no subsystems; reactions are grouped by the subsystem or pathway that their identifiers have in BiGG, VMH, KEGG or MetaCyc, so a group may be only a fragment of its pathway.

reaction | equation | compartment | EC | gene rule | PMID
NAD diphosphatase, peroxisomal | H2O + Nicotinamide adenine dinucleotide <-> AMP + NMN + 2 H+ | cytosol | - | - | -
Boundary reactions, extracellular space, both ways: D-Glucarate.